4-hydroxybenzoate biosynthesis I (eukaryotes) in an organism or community that the file does not name
Subsystem of 382_genome (pavan-kumar-s/community_modelling), a genome-scale metabolic model of an organism or community that the file does not name. It holds 14 reactions and 10 genes.

- 2-Oxoglutarate + L-Tryptophan ⇌ L-Glutamate + Indolepyruvate in the cytosol. L-Tryptophan:2-oxoglutarate aminotransferase (EC 2.6.1.27), encoded by NODE_1_2855921_2857111 or NODE_2_78415_77228. KEGG R00684; MetaNetX MNXR104947.
- 2-Oxoglutarate + 5-Hydroxy-L-tryptophan ⇌ L-Glutamate + 5-Hydroxyindolepyruvate in the cytosol. 5-Hydroxy-L-tryptophan:2-oxoglutarate aminotransferase (EC 2.6.1.27), encoded by NODE_1_2855921_2857111 or NODE_2_78415_77228. MetaNetX MNXR107675.
- NAD + Indolelactate ⇌ H+ + NADH + Indolepyruvate in the cytosol. Indolelactate:NAD+ oxidoreductase (EC 1.1.1.110, 1.1.1.222), encoded by NODE_2_573425_572439. KEGG R01971; MetaNetX MNXR107253.
- H2O + NAD + p-Hydroxybenzaldehyde ⇌ 2 H+ + NADH + 4-Hydroxybenzoate in the cytosol. 4-hydroxybenzaldehyde:NAD+ oxidoreductase (EC 1.2.1.28), encoded by NODE_1_16420_17856 or NODE_1_3634426_3632957 or NODE_1_39942_41363 or NODE_1_124088_122718 or NODE_1_1273578_1275023 or NODE_1_2304621_2303086. KEGG R01293; MetaNetX MNXR105209.
- NAD + PLCT ⇌ H+ + NADH + Phenylpyruvate in the cytosol. Phenyllactate:NAD+ oxidoreductase (EC 1.1.1.237), encoded by NODE_2_573425_572439 or NODE_3_55344_56426. MetaNetX MNXR106955.
- NADP + PLCT ⇌ H+ + NADPH + Phenylpyruvate in the cytosol. Phenyllactate:NADP+ oxidoreductase (EC 1.1.1.237), encoded by NODE_2_573425_572439 or NODE_3_55344_56426. MetaNetX MNXR106956.
- NAD + HPL ⇌ H+ + NADH + p-hydroxyphenylpyruvate in the cytosol. 4-hydroxyphenyllactate:NAD+ oxidoreductase (EC 1.1.1.237), encoded by NODE_2_573425_572439 or NODE_3_55344_56426. KEGG R03336; MetaNetX MNXR94842.
- NAD + (R)-3-(4-Hydroxyphenyl)lactate ⇌ H+ + NADH + p-hydroxyphenylpyruvate in the cytosol. (R)-3-(4-hydroxyphenyl)lactate:NAD+ 2-oxidoreductase (EC 1.1.1.110, 1.1.1.222), encoded by NODE_2_573425_572439. KEGG R03337; MetaNetX MNXR108103.
- NADP + HPL ⇌ H+ + NADPH + p-hydroxyphenylpyruvate in the cytosol. 4-Hydroxyphenyllactate:NADP+ oxidoreductase (EC 1.1.1.237), encoded by NODE_2_573425_572439 or NODE_3_55344_56426. KEGG R03338; MetaNetX MNXR108104.
- NADP + (R)-3-(4-Hydroxyphenyl)lactate ⇌ H+ + NADPH + p-hydroxyphenylpyruvate in the cytosol. (R)-3-(4-hydroxyphenyl)lactate:NADP+ 2-oxidoreductase (EC 1.1.1.110, 1.1.1.222), encoded by NODE_2_573425_572439. KEGG R03339; MetaNetX MNXR108105.
- H2O + NAD + 3-Hydroxybenzaldehyde ⇌ 2 H+ + NADH + 3-Hydroxybenzoate in the cytosol. 3-hydroxybenzaldehyde:NAD+ oxidoreductase (EC 1.2.1.28), encoded by NODE_1_16420_17856 or NODE_1_3634426_3632957 or NODE_1_39942_41363 or NODE_1_124088_122718 or NODE_1_1273578_1275023 or NODE_1_2304621_2303086. KEGG R07667; MetaNetX MNXR111262.
- H+ + PLCT + Cinnamoyl-CoA → (E)-Cinnamate + (R)-Phenyllactyl-CoA in the cytosol. (E)-cinnamoyl-CoA:(R)-phenyllactate CoA-transferase (EC 2.8.3.17), no gene assigned. KEGG R07796; MetaNetX MNXR111381.
- Indolelactate + (E)-3-(indol-3-yl)acryloyl-CoA ⇌ (R)-3-(indol-3-yl)lactoyl-CoA + (2E)-3-(1H-indol-3-yl)prop-2-enoate in the cytosol. 3-(aryl)acryloyl-CoA:(R)-3-(aryl)lactate CoA-transferase (EC 2.8.3.17), no gene assigned.
- (R)-3-(4-Hydroxyphenyl)lactate + 4-Coumaroyl-CoA ⇌ 4-Coumarate + (2R)-2-hydroxy-3-(4-hydroxyphenyl)propanoyl-CoA in the cytosol. 3-(aryl)acryloyl-CoA:(R)-3-(aryl)lactate CoA-transferase (EC 2.8.3.17), no gene assigned.